One subsystem of Lactobacillus crispatus strain UMNLC8 (Tjmoutinho/Lactobacillus), a genome-scale metabolic model of Lactobacillus crispatus: 8 reactions and 8 genes.
The model file names no subsystems; reactions are grouped by the subsystem or pathway that their identifiers have in BiGG, VMH, KEGG or MetaCyc, so a group may be only a fragment of its pathway.

reaction | equation | compartment | EC | gene rule | PMID
sn-Glycero-3-phosphocholine glycerophosphohydrolase | H2O + Glycerophosphocholine => H+ + Glycerol-3-phosphate + Choline | cytosol | 3.1.4.2, 3.1.4.46 | 47770__SBML_DOTFSBML_DOT__peg_._1411 or 47770__SBML_DOTFSBML_DOT__peg_._172 or 47770__SBML_DOTFSBML_DOT__peg_._466 | -
sn-Glycerol-3-phosphate:NADP+ 2-oxidoreductase | NADP + Glycerol-3-phosphate <=> NADPH + H+ + Glycerone-phosphate | cytosol | 1.1.1.94 | 47770__SBML_DOTFSBML_DOT__peg_._1771 or 47770__SBML_DOTFSBML_DOT__peg_._1771 | -
sn-Glycerol-3-phosphate:NAD+ 2-oxidoreductase | NAD + Glycerol-3-phosphate <=> NADH + H+ + Glycerone-phosphate | cytosol | 1.1.1.8, 1.1.1.94 | 47770__SBML_DOTFSBML_DOT__peg_._1771 or 47770__SBML_DOTFSBML_DOT__peg_._1771 | -
sn-Glycero-3-phosphoethanolamine glycerophosphohydrolase | H2O + Glycerophosphoethanolamine <=> H+ + Glycerol-3-phosphate + Aminoethanol | cytosol | 3.1.4.2, 3.1.4.46 | 47770__SBML_DOTFSBML_DOT__peg_._1411 or 47770__SBML_DOTFSBML_DOT__peg_._172 or 47770__SBML_DOTFSBML_DOT__peg_._466 | -
CTP:sn-glycerol-3-phosphate cytidylyltransferase | CTP + Glycerol-3-phosphate <=> PPi + CDPglycerol | cytosol | 2.7.7.39 | 47770__SBML_DOTFSBML_DOT__peg_._1938 | -
ethanolamine ammonia-lyase (acetaldehyde-forming) | Aminoethanol <=> NH3 + Acetaldehyde | cytosol | 4.3.1.7 | 47770__SBML_DOTFSBML_DOT__peg_._1712 | -
ATP:choline phosphotransferase | ATP + Choline <=> ADP + H+ + Phosphocholine | cytosol | 2.7.1.32 | 47770__SBML_DOTFSBML_DOT__peg_._1214 | -
CTP:ethanolamine-phosphate cytidylyltransferase | CTP + Phosphoethanolamine <=> PPi + CDPethanolamine | cytosol | 2.7.7.14 | 47770__SBML_DOTFSBML_DOT__peg_._1032 | -

Subsystem: Glycerophospholipid metabolism